Lactobacillus hokkaidonensis JCM 18461 (Tjmoutinho/Lactobacillus): Arginine and proline metabolism
Organism: Paucilactobacillus hokkaidonensis JCM 18461
18 reactions and 22 genes.
The model file names no subsystems; reactions are grouped by the subsystem or pathway that their identifiers have in BiGG, VMH, KEGG or MetaCyc, so a group may be only a fragment of its pathway.

1. gamma-glutamyl-gamma aminobutyric acid dehydrogenase, EC 1.2.1.-
   H2O + NADP + gamma-glutamyl-gamma-butyraldehyde => NADPH + 2 H+ + gamma-Glutamyl-GABA  (cytosol)
   Genes: 1291742_._4_._peg_._275 or 1291742_._4_._peg_._276 or 1291742_._4_._peg_._3582 or 1291742_._4_._peg_._3583

2. N2-Acetyl-L-ornithine:2-oxoglutarate aminotransferase, EC 2.6.1.11
   2-Oxoglutarate + N-Acetylornithine <=> L-Glutamate + 2-Acetamido-5-oxopentanoate  (cytosol)
   Genes: 1291742_._4_._peg_._2887 or 1291742_._4_._peg_._2888

3. ATP:L-glutamate 5-phosphotransferase, EC 2.7.2.11
   ATP + L-Glutamate <=> ADP + L-Glutamyl 5-phosphate  (cytosol)
   Genes: 1291742_._4_._peg_._3140

4. L-glutamate-5-semialdehyde:NADP+ 5-oxidoreductase (phosphorylating), EC 1.2.1.41
   NADPH + H+ + L-Glutamyl 5-phosphate => NADP + Phosphate + L-Glutamate5-semialdehyde  (cytosol)
   Genes: 1291742_._4_._peg_._3138

5. L-glutamate 5-semialdehyde dehydratase (spontaneous)
   L-Glutamate5-semialdehyde => H2O + H+ + 1-Pyrroline-5-carboxylate  (cytosol)

6. L-Proline:NADP+ 5-oxidoreductase, EC 1.5.1.2
   NADP + L-Proline <=> NADPH + 2 H+ + 1-Pyrroline-5-carboxylate  (cytosol)
   Genes: 1291742_._4_._peg_._3173

7. L-Proline:NAD+ 5-oxidoreductase, EC 1.5.1.2
   NAD + L-Proline <=> NADH + 2 H+ + 1-Pyrroline-5-carboxylate  (cytosol)
   Genes: 1291742_._4_._peg_._3173

8. Acetyl-CoA:L-glutamate N-acetyltransferase, EC 2.3.1.1
   Acetyl-CoA + L-Glutamate => CoA + H+ + N-Acetyl-L-glutamate  (cytosol)
   Genes: 1291742_._4_._peg_._2884 or 1291742_._4_._peg_._2885

9. N2-Acetyl-L-ornithine:L-glutamate N-acetyltransferase, EC 2.3.1.35
   L-Glutamate + N-Acetylornithine <=> Ornithine + N-Acetyl-L-glutamate  (cytosol)
   Genes: 1291742_._4_._peg_._2884 or 1291742_._4_._peg_._2885

10. L-ornithine carboxy-lyase (putrescine-forming), EC 4.1.1.17
   Ornithine + H+ => CO2 + Putrescine  (cytosol)
   Genes: 1291742_._4_._peg_._1534 or 1291742_._4_._peg_._1535

11. L-Arginine:4-aminobutanoate amidinotransferase, EC 2.1.4.1
   L-Arginine + GABA <=> Ornithine + 4-Guanidinobutanoate  (cytosol)
   Genes: 1291742_._4_._peg_._1145 or 1291742_._4_._peg_._2968

12. Carbamoyl-phosphate:L-ornithine carbamoyltransferase, EC 2.1.3.3
   Ornithine + Carbamoylphosphate => Phosphate + H+ + Citrulline  (cytosol)
   Genes: 1291742_._4_._peg_._2889

13. ATP:N-acetyl-L-glutamate 5-phosphotransferase, EC 2.7.2.8
   ATP + N-Acetyl-L-glutamate <=> ADP + n-acetylglutamyl-phosphate  (cytosol)
   Genes: 1291742_._4_._peg_._2886 or 1291742_._4_._peg_._2886

14. N-acetyl-L-glutamate-5-semialdehyde:NADP+ 5-oxidoreductase (phosphrylating), EC 1.2.1.38
   NADPH + H+ + n-acetylglutamyl-phosphate => NADP + Phosphate + 2-Acetamido-5-oxopentanoate  (cytosol)
   Genes: 1291742_._4_._peg_._2883

15. 4-Guanidinobutanamide amidohydrolase, EC 3.5.1.4
   H2O + 4-Guanidinobutanamide => NH3 + 4-Guanidinobutanoate  (cytosol)
   Genes: 1291742_._4_._peg_._876 or 1291742_._4_._peg_._877

16. carbamoyl-phosphate:N2-acetyl-L-ornithine carbamoyltransferase, EC 2.1.3.9
   Carbamoylphosphate + N-Acetylornithine => Phosphate + H+ + N-Acetyl-L-citrulline  (cytosol)
   Genes: 1291742_._4_._peg_._1691

17. 4-aminobutanal:NAD+ 1-oxidoreductase, EC 1.2.1.-, 1.2.1.19, 1.2.1.3
   H2O + NAD + 4-Aminobutanal => NADH + 2 H+ + GABA  (cytosol)
   Genes: (1291742_._4_._peg_._275 or 1291742_._4_._peg_._276 or 1291742_._4_._peg_._3582 or 1291742_._4_._peg_._3583) or 1291742_._4_._peg_._667

18. rxn05126, EC 1.2.1.-
   H2O + NAD + gamma-glutamyl-gamma-butyraldehyde => NADH + 2 H+ + gamma-Glutamyl-GABA  (cytosol)
   Genes: 1291742_._4_._peg_._275 or 1291742_._4_._peg_._276 or 1291742_._4_._peg_._3582 or 1291742_._4_._peg_._3583

Genes: 1291742_._4_._peg_._3140, 1291742_._4_._peg_._2884, 1291742_._4_._peg_._2885, 1291742_._4_._peg_._1534, 1291742_._4_._peg_._1535, 1291742_._4_._peg_._275, 1291742_._4_._peg_._276, 1291742_._4_._peg_._3582, 1291742_._4_._peg_._3583, 1291742_._4_._peg_._2887, 1291742_._4_._peg_._2888, 1291742_._4_._peg_._876, 1291742_._4_._peg_._877, 1291742_._4_._peg_._2886, 1291742_._4_._peg_._3173, 1291742_._4_._peg_._1691, 1291742_._4_._peg_._1145, 1291742_._4_._peg_._2968, 1291742_._4_._peg_._667, 1291742_._4_._peg_._3138, 1291742_._4_._peg_._2883, 1291742_._4_._peg_._2889